Path2Models BMID000000141364: Isoquinoline alkaloid biosynthesis
Organism: Corynebacterium diphtheriae (strain 31A)
2 reactions and 3 genes.
The model assigns no subsystems; reactions are grouped by the KEGG pathway of their KEGG reaction, so a group may be only a fragment of its pathway. Arrows are two-way because the pipeline did not curate directions.

reaction | equation | compartment | EC | gene rule | PMID
L-tyrosine:2-oxoglutarate aminotransferase | 2-oxoglutarate + L-tyrosine zwitterion <-> 3-(4-hydroxyphenyl)pyruvate + L-glutamate | intracellular | 2.6.1.1, 2.6.1.5, 2.6.1.57, 2.6.1.9 | CD31A_0180 or CD31A_1581 or CD31A_1688 | -
L-Tyrosine:oxygen oxidoreductase (deaminating) | H(+) + H2O + dioxygen + L-tyrosine zwitterion <-> H(+) + NH4(+) + 3-(4-hydroxyphenyl)pyruvate + hydrogen peroxide | intracellular | 1.4.3.2 | CD31A_0180 or CD31A_1581 or CD31A_1688 | -